SRR9222463.asm1 (Gibbons-Lab/2021_microbiome_course_data): Cell Wall/Membrane/Envelope Metabolism
Organism: an organism or community that the file does not name
3 reactions and 3 genes.
The model file names no subsystems; reactions are grouped by the subsystem or pathway that their identifiers have in BiGG, VMH, KEGG or MetaCyc, so a group may be only a fragment of its pathway.

- N-Acetyl-D-glucosamine 1-phosphate + UTP + H+ => Diphosphate + UDP-N-acetyl-D-glucosamine in the cytosol. UDP-N-acetylglucosamine diphosphorylase, encoded by k79_50_69.
- Phosphoenolpyruvate + UDP-N-acetyl-D-glucosamine => Phosphate + UDP-N-acetyl-3-O-(1-carboxyvinyl)-D-glucosamine in the cytosol. UDP-N-acetylglucosamine 1-carboxyvinyltransferase, encoded by k79_55_19.
- Undecaprenyl-diphospho-N-acetylmuramoyl-L-alanyl-gamma-D-glutamyl-L-lysyl-D-alanyl-D-alanine + UDP-N-acetyl-D-glucosamine <=> Undecaprenyl-diphospho-N-acetylmuramoyl-(N-acetylglucosamine)-L-alanyl-gamma-D-glutamyl-L-lysyl-D-alanyl-D-alanine + UDP + H+ in the cytosol. UDP-N-acetylglucosamine-N-acetylmuramyl-(pentapeptide)pyrophosphoryl-undecaprenol N-acetylglucosamine transferase, encoded by k79_81_5.